One subsystem of AGORA2 Escherichia coli 10 0821, a genome-scale metabolic model of Escherichia coli 10 0821, version 2.01: 205 reactions and 77 genes (part 1 of 2).

- 2-Acyl-1-(1-Alkenyl)-Sn-Glycero-3-Phosphate + H2O <-> 1-Alkenyl-2-acylglycerol + 2 H+ + phosphate in the cytosol. 2-Acyl-1-(1-alkenyl)-sn-glycero-3-phosphate hydrolase, encoded by WP_001302045.1.
- 1-Alkenyl-2-acylglycerol + CDPcholine <-> Choline plasmalogen + CMP + H+ in the cytosol. CDPcholine:1-alkenyl-2-acylglycerol cholinephosphotransferase, encoded by WP_001295633.1.
- 1-alkyl-sn-glycerol 3-phosphate(1-) + Acetyl-CoA + H+ <-> 2-Acetyl-1-alkyl-sn-glycero-3-phosphate + CoA in the cytosol. Acetyl-CoA:1-alkyl-sn-glycero-3-phosphate 2-O-acetyltransferase, encoded by WP_000989419.1 or BD73_RS12790.
- 14-methyl-hexa-decanoyl-ACP + CoA <-> acyl carrier protein + fa12coa,Anteiso-C17:0 CoA Anteisoheptadecanoyl-CoA in the cytosol. 14-methyl-hexa-decanoyl-ACP[acyl-carrier-protein] transferase (EC 2.3.1.180), encoded by BD73_RS27310 or BD73_RS16935 or BD73_RS16160.
- 2-methylbutanoyl-CoA(4-) + acyl carrier protein <-> 2-methylbutanoyl-ACP,2-methylbutyryl-ACP + CoA in the cytosol. 2-methylbutanoyl-CoA[acyl-carrier-protein] transferase (EC 2.3.1.180), encoded by BD73_RS16935 or BD73_RS27310 or BD73_RS16160.
- 12-methyl-tetra-decanoyl-ACP + CoA <-> acyl carrier protein + fa4coa,Anteiso-C15:0 CoA Anteisopentadecanoyl-CoA in the cytosol. 12-methyl-tetra-decanoyl-ACP[acyl-carrier-protein] transferase (EC 2.3.1.180), encoded by BD73_RS16160 or BD73_RS16935 or BD73_RS27310.
- acyl carrier protein + isobutyryl-CoA(4-) <-> 2-methylpropionyl-ACP,isobutyryl-ACP + CoA in the cytosol. 2-methylpropionyl-CoA[acyl-carrier-protein] transferase (EC 2.3.1.180), encoded by BD73_RS16935 or BD73_RS27310 or BD73_RS16160.
- 14-methyl-pentadecanoyl-ACP + CoA <-> acyl carrier protein + fa6coa,Iso-C16:0 CoA Isohexadecanoyl-CoA in the cytosol. 14-methyl-pentadecanoyl-ACP[acyl-carrier-protein] transferase (EC 2.3.1.180), encoded by BD73_RS16935 or BD73_RS27310 or BD73_RS16160.
- 15-methyl-hexa-decanoyl-ACP + CoA <-> acyl carrier protein + fa11coa, Iso-C17:0 CoA Isoheptadecanoyl-CoA in the cytosol. 15-methyl-hexa-decanoyl-ACP[acyl-carrier-protein] transferase (EC 2.3.1.180), encoded by BD73_RS16160 or BD73_RS16935 or BD73_RS27310.
- 13-methyl-tetra-decanoyl-ACP + CoA <-> acyl carrier protein + fa3coa,Iso-C15:0 CoA Isopentadecanoyl-CoA in the cytosol. 13-methyl-tetra-decanoyl-ACP[acyl-carrier-protein] transferase (EC 2.3.1.180), encoded by BD73_RS27310 or BD73_RS16935 or BD73_RS16160.
- 12-methyl-tridecanoyl-ACP + CoA <-> acyl carrier protein + fa1coa,Iso-C14:0 CoA Isotetradecanoyl-CoA in the cytosol. 12-methyl-tridecanoyl-ACP[acyl-carrier-protein] transferase (EC 2.3.1.180), encoded by BD73_RS16160 or BD73_RS16935 or BD73_RS27310.
- acyl carrier protein + Isovaleryl-CoA <-> 3-methylbutanoyl-ACP,isovaleryl-ACP + CoA in the cytosol. 3-methylbutanoyl-CoA[acyl-carrier-protein] transferase (EC 2.3.1.180), encoded by BD73_RS27310 or BD73_RS16935 or BD73_RS16160.
- CoA + Palmitoyl-ACP (n-C16:0ACP) <-> acyl carrier protein + Palmitoyl-CoA (n-C16:0CoA) in the cytosol. hexadecanoyl-ACP[acyl-carrier-protein] transferase (EC 2.3.1.180), encoded by BD73_RS16935 or BD73_RS27310 or BD73_RS16160.
- CoA + Octadecanoyl-ACP (n-C18:0ACP) <-> acyl carrier protein + Stearoyl-CoA (n-C18:0CoA) in the cytosol. stearyl-ACP[acyl-carrier-protein] transferase (EC 2.3.1.180), encoded by BD73_RS16160 or BD73_RS16935 or BD73_RS27310.
- CoA + Myristoyl-ACP (n-C14:0ACP) <-> acyl carrier protein + Tetradecanoyl-CoA (n-C14:0CoA) in the cytosol. tetradecanoyl-ACP[acyl-carrier-protein] transferase (EC 2.3.1.180), encoded by BD73_RS16160 or BD73_RS16935 or BD73_RS27310.
- 1-tetradecanoyl-sn-glycerol 3-phosphate + Tetradecanoyl-CoA (n-C14:0CoA) -> CoA + 1,2-ditetradecanoyl-sn-glycerol 3-phosphate in the cytosol. myristoyl-1-acylglycerol-3-phosphate O-acyltransferase (EC 2.3.1.51), encoded by BD73_RS06580 or WP_001302735.1 or WP_000965712.1.
- CTP + H+ + 1,2-ditetradecanoyl-sn-glycerol 3-phosphate -> CDP-1,2-ditetradecanoylglycerol + Diphosphate in the cytosol. CDP-diacylglycerol synthetase (n-C14:0) (EC 2.7.7.41), encoded by BD73_RS14430 or WP_000890958.1 or BD73_RS21670 or WP_000922446.1.
- CDP-1,2-ditetradecanoylglycerol + H2O -> CMP + 2 H+ + 1,2-ditetradecanoyl-sn-glycerol 3-phosphate in the cytosol. CDP-Diacylglycerol pyrophostatase (n-C14:0) (EC 3.6.1.26), encoded by WP_000708998.1 or BD73_RS02515.
- CDP-1,2-ditetradecanoylglycerol + Glycerol 3-phosphate -> CMP + H+ + Phosphatidylglycerophosphate (ditetradecanoyl, n-C14:0) in the cytosol. Phosphatidylglycerol synthase (n-C14:0) (EC 2.7.8.5), encoded by BD73_RS14435 or WP_001160187.1 or BD73_RS11935.
- H2O + Phosphatidylglycerophosphate (ditetradecanoyl, n-C14:0) -> Phosphatidylglycerol (ditetradecanoyl, n-C14:0) + phosphate in the cytosol. phosphatidylglycerol phosphate phosphatase (n-C14:0) (EC 3.1.3.27), encoded by (BD73_RS20245 or WP_000154043.1) or (WP_001256538.1 or BD73_RS14980).
- 2 Phosphatidylglycerol (ditetradecanoyl, n-C14:0) <-> cardiolipin (tetratetradecanoyl, n-C14:0) + Glycerol in the cytosol. myristoyl-cardiolipin synthase (EC 2.7.8.-), encoded by BD73_RS18375 or BD73_RS15300.
- 2 Phosphatidylglycerol (dihexadecanoyl, n-C16:0) <-> cardiolipin (tetrahexadecanoyl, n-C16:0) + Glycerol in the cytosol. palmitoyl-cardiolipin synthase (EC 2.7.8.-), encoded by BD73_RS18375 or BD73_RS15300.
- 2 Phosphatidylglycerol (dioctadecanoyl, n-C18:0) <-> cardiolipin (tetraoctadecanoyl, n-C18:0) + Glycerol in the cytosol. stearoyl-cardiolipin synthase (EC 2.7.8.-), encoded by BD73_RS15300 or BD73_RS18375.
- 2 Phosphatidylglycerol (12-methyl-tetradecanoyl, anteiso-C15) <-> cardiolipin (12-methyl-tetradecanoyl, anteiso-C15) + Glycerol in the cytosol. anteisopentadecanoyl-cardiolipin synthase (EC 2.7.8.-), encoded by BD73_RS15300 or BD73_RS18375.
- 2 Phosphatidylglycerol (14-methyl-hexadecanoyl, anteiso-C17) <-> cardiolipin (14-methyl-hexadecanoyl, anteiso-C17) + Glycerol in the cytosol. anteisoheptadecanoyl-cardiolipin synthase (EC 2.7.8.-), encoded by BD73_RS15300 or BD73_RS18375.
- 2 Phosphatidylglycerol (12-methyltridecanoyl, iso-C14) <-> cardiolipin (12-methyl-tridecanoyl, iso-C14) + Glycerol in the cytosol. isotetradecanoyl-cardiolipin synthase (EC 2.7.8.-), encoded by BD73_RS15300 or BD73_RS18375.
- 2 Phosphatidylglycerol (13-methyltetradecanoyl, iso-C15) <-> cardiolipin (13-methyl-tetradecanoyl, iso-C15) + Glycerol in the cytosol. isopentadecanoyl-cardiolipin synthase (EC 2.7.8.-), encoded by BD73_RS18375 or BD73_RS15300.
- 2 Phosphatidylglycerol (14-methylpentadecanoyl, iso-C16) <-> cardiolipin (14-methyl-pentadecanoyl, iso-C16) + Glycerol in the cytosol. isohexadecanoyl-cardiolipin synthase (EC 2.7.8.-), encoded by BD73_RS15300 or BD73_RS18375.
- 2 Phosphatidylglycerol (15-methyl-hexadecanoyl, iso-C17) <-> cardiolipin (15-methyl-hexadecanoyl, iso-C17) + Glycerol in the cytosol. isoheptadecanoyl-cardiolipin synthase (EC 2.7.8.-), encoded by BD73_RS15300 or BD73_RS18375.
- Glycerol + NAD+ -> glycerone + H+ + NADH in the cytosol. Glycerol dehydrogenase (EC 1.1.1.6), encoded by (BD73_RS23310 or BD73_RS19430 or WP_000374012.1) or (BD73_RS23310 or BD73_RS19430 or WP_000374012.1).
- ATP + Glycerol -> ADP + Glycerol 3-phosphate + H+ in the cytosol. Glycerol Kinase (EC 2.7.1.30), encoded by WP_000136788.1 or BD73_RS02475.
- Dodecanoyl-ACP (n-C12:0ACP) + Glycerol 3-phosphate -> 1-acyl-sn-glycerol 3-phosphate(2-) + acyl carrier protein in the cytosol. glycerol-3-phosphate acyltransferase (C12:0) (EC 2.3.1.15), encoded by (WP_001272796.1 or BD73_RS01750) or (BD73_RS06390 and BD73_RS16170).
- 1-acyl-sn-glycerol 3-phosphate(2-) + Dodecanoyl-ACP (n-C12:0ACP) -> acyl carrier protein + 1,2-didodecanoyl-sn-glycerol 3-phosphate in the cytosol. 1-tetradecanoyl-sn-glycerol 3-phosphate O-acyltransferase (n-C12:0) (EC 2.3.1.51), encoded by BD73_RS06580 or WP_001302735.1 or WP_000965712.1.
- CTP + H+ + 1,2-didodecanoyl-sn-glycerol 3-phosphate -> CDP-1,2-didodecanoylglycerol + Diphosphate in the cytosol. CDP-diacylglycerol synthetase (n-C12:0) (EC 2.7.7.41), encoded by WP_000922446.1 or WP_000890958.1 or BD73_RS21670 or BD73_RS14430.
- CDP-1,2-didodecanoylglycerol + H2O -> CMP + 2 H+ + 1,2-didodecanoyl-sn-glycerol 3-phosphate in the cytosol. CDP-Diacylglycerol pyrophostatase (n-C12:0) (EC 3.6.1.26), encoded by WP_000708998.1 or BD73_RS02515.
- CDP-1,2-didodecanoylglycerol + Glycerol 3-phosphate -> CMP + H+ + Phosphatidylglycerophosphate (didodecanoyl, n-C12:0) in the cytosol. Phosphatidylglycerol synthase (n-C12:0) (EC 2.7.8.5), encoded by WP_001160187.1 or BD73_RS11935 or BD73_RS14435.
- H2O + Phosphatidylglycerophosphate (didodecanoyl, n-C12:0) -> Phosphatidylglycerol (didodecanoyl, n-C12:0) + phosphate in the cytosol. phosphatidylglycerol phosphate phosphatase (n-C14:0) (EC 3.1.3.27), encoded by (BD73_RS20245 or WP_000154043.1) or (WP_001256538.1 or BD73_RS14980).
- CDP-1,2-didodecanoylglycerol + L-serine -> CMP + H+ + phosphatidylserine (didodecanoyl, n-C12:0) in the cytosol. Phosphatidylserine syntase (n-C12:0) (EC 2.7.8.8), encoded by BD73_RS08565.
- H+ + phosphatidylserine (didodecanoyl, n-C12:0) -> CO2 + phosphatidylethanolamine (didodecanoyl, n-C12:0) in the cytosol. Phosphatidylserine decarboxylase (n-C12:0) (EC 4.1.1.65), encoded by BD73_RS01140.
- 1-acyl-sn-glycerol 3-phosphate(2-) + H2O -> laurate + Glycerol 3-phosphate + H+ in the cytosol. Lysophospholipase L1 (2-acylglycerophosphotidate, n-C12:0) (EC 3.1.1.5), encoded by BD73_RS02965 or WP_000487652.1.
- Glycerol 3-phosphate + Myristoyl-ACP (n-C14:0ACP) -> 1-tetradecanoyl-sn-glycerol 3-phosphate + acyl carrier protein in the cytosol. glycerol-3-phosphate acyltransferase (C14:0) (EC 2.3.1.15), encoded by (BD73_RS01750 or WP_001272796.1) or (BD73_RS06390 and BD73_RS16170).
- 1-tetradecanoyl-sn-glycerol 3-phosphate + Myristoyl-ACP (n-C14:0ACP) -> acyl carrier protein + 1,2-ditetradecanoyl-sn-glycerol 3-phosphate in the cytosol. 1-tetradecanoyl-sn-glycerol 3-phosphate O-acyltransferase (n-C14:0) (EC 2.3.1.51), encoded by WP_001302735.1 or BD73_RS06580 or WP_000965712.1.
- 1-tetradecanoyl-sn-glycerol 3-phosphate + H2O -> Glycerol 3-phosphate + H+ + tetradecanoate (n-C14:0) in the cytosol. Lysophospholipase L1 (2-acylglycerophosphotidate, n-C14:0) (EC 3.1.1.5), encoded by BD73_RS02965 or WP_000487652.1.
- Glycerol 3-phosphate + cis-tetradec-7-enoyl-[acyl-carrier protein] (n-C14:1) -> 1-tetradec-7-enoyl-sn-glycerol 3-phosphate + acyl carrier protein in the cytosol. glycerol-3-phosphate acyltransferase (C14:1) (EC 2.3.1.15), encoded by (BD73_RS01750 or WP_001272796.1) or (BD73_RS16170 and BD73_RS06390).
- 1-tetradec-7-enoyl-sn-glycerol 3-phosphate + cis-tetradec-7-enoyl-[acyl-carrier protein] (n-C14:1) -> acyl carrier protein + 1,2-ditetradec-7-enoyl-sn-glycerol 3-phosphate in the cytosol. 1-tetradec-7-enoyl-sn-glycerol 3-phosphate O-acyltransferase (n-C14:1) (EC 2.3.1.51), encoded by WP_001302735.1 or BD73_RS06580 or WP_000965712.1.
- CTP + H+ + 1,2-ditetradec-7-enoyl-sn-glycerol 3-phosphate -> CDP-1,2-ditetradec-7-enoylglycerol + Diphosphate in the cytosol. CDP-diacylglycerol synthetase (n-C14:1) (EC 2.7.7.41), encoded by BD73_RS21670 or WP_000890958.1 or BD73_RS14430 or WP_000922446.1.
- CDP-1,2-ditetradec-7-enoylglycerol + H2O -> CMP + 2 H+ + 1,2-ditetradec-7-enoyl-sn-glycerol 3-phosphate in the cytosol. CDP-Diacylglycerol pyrophostatase (n-C14:1) (EC 3.6.1.26), encoded by WP_000708998.1 or BD73_RS02515.
- CDP-1,2-ditetradec-7-enoylglycerol + Glycerol 3-phosphate -> CMP + H+ + Phosphatidylglycerophosphate (ditetradec-7-enoyl, n-C14:1) in the cytosol. Phosphatidylglycerol synthase (n-C14:1) (EC 2.7.8.5), encoded by BD73_RS14435 or WP_001160187.1 or BD73_RS11935.
- H2O + Phosphatidylglycerophosphate (ditetradec-7-enoyl, n-C14:1) -> Phosphatidylglycerol (ditetradec-7-enoyl, n-C14:1) + phosphate in the cytosol. phosphatidylglycerol phosphate phosphatase (n-C14:1) (EC 3.1.3.27), encoded by (WP_000154043.1 or BD73_RS20245) or (BD73_RS14980 or WP_001256538.1).
- CDP-1,2-ditetradec-7-enoylglycerol + L-serine -> CMP + H+ + phosphatidylserine (ditetradec-7-enoyl, n-C14:1) in the cytosol. Phosphatidylserine syntase (n-C14:1) (EC 2.7.8.8), encoded by BD73_RS08565.
- H+ + phosphatidylserine (ditetradec-7-enoyl, n-C14:1) -> CO2 + phosphatidylethanolamine (ditetradec-7-enoyl, n-C14:1) in the cytosol. Phosphatidylserine decarboxylase (n-C14:1) (EC 4.1.1.65), encoded by BD73_RS01140.
- 1-tetradec-7-enoyl-sn-glycerol 3-phosphate + H2O -> Glycerol 3-phosphate + H+ + tetradecenoate (n-C14:1) in the cytosol. Lysophospholipase L1 (2-acylglycerophosphotidate, n-C14:1) (EC 3.1.1.5), encoded by BD73_RS02965 or WP_000487652.1.
- Glycerol 3-phosphate + Palmitoyl-ACP (n-C16:0ACP) -> 1-hexadecanoyl-sn-glycerol 3-phosphate + acyl carrier protein in the cytosol. glycerol-3-phosphate acyltransferase (C16:0) (EC 2.3.1.15), encoded by (BD73_RS01750 or WP_001272796.1) or (BD73_RS16170 and BD73_RS06390).
- 1-hexadecanoyl-sn-glycerol 3-phosphate + Palmitoyl-CoA (n-C16:0CoA) -> CoA + 1,2-dihexadecanoyl-sn-glycerol 3-phosphate in the cytosol. palmitoyl-1-acylglycerol-3-phosphate O-acyltransferase (EC 2.3.1.51), encoded by WP_001302735.1 or BD73_RS06580 or WP_000965712.1.
- CTP + H+ + 1,2-dihexadecanoyl-sn-glycerol 3-phosphate -> CDP-1,2-dihexadecanoylglycerol + Diphosphate in the cytosol. CDP-diacylglycerol synthetase (n-C16:0) (EC 2.7.7.41), encoded by WP_000922446.1 or BD73_RS14430 or WP_000890958.1 or BD73_RS21670.
- CDP-1,2-dihexadecanoylglycerol + H2O -> CMP + 2 H+ + 1,2-dihexadecanoyl-sn-glycerol 3-phosphate in the cytosol. CDP-Diacylglycerol pyrophostatase (n-C16:0) (EC 3.6.1.26), encoded by WP_000708998.1 or BD73_RS02515.
- CDP-1,2-dihexadecanoylglycerol + Glycerol 3-phosphate -> CMP + H+ + Phosphatidylglycerophosphate (dihexadecanoyl, n-C16:0) in the cytosol. Phosphatidylglycerol synthase (n-C16:0) (EC 2.7.8.5), encoded by BD73_RS14435 or BD73_RS11935 or WP_001160187.1.
- H2O + Phosphatidylglycerophosphate (dihexadecanoyl, n-C16:0) -> Phosphatidylglycerol (dihexadecanoyl, n-C16:0) + phosphate in the cytosol. phosphatidylglycerol phosphate phosphatase (n-C16:0) (EC 3.1.3.27), encoded by (WP_000154043.1 or BD73_RS20245) or (BD73_RS14980 or WP_001256538.1).
- CDP-1,2-dihexadecanoylglycerol + L-serine -> CMP + H+ + phosphatidylserine (dihexadecanoyl, n-C16:0) in the cytosol. Phosphatidylserine syntase (n-C16:0) (EC 2.7.8.8), encoded by BD73_RS08565.
- H+ + phosphatidylserine (dihexadecanoyl, n-C16:0) -> CO2 + phosphatidylethanolamine (dihexadecanoyl, n-C16:0) in the cytosol. Phosphatidylserine decarboxylase (n-C16:0) (EC 4.1.1.65), encoded by BD73_RS01140.
- 1-hexadecanoyl-sn-glycerol 3-phosphate + Palmitoyl-ACP (n-C16:0ACP) -> acyl carrier protein + 1,2-dihexadecanoyl-sn-glycerol 3-phosphate in the cytosol. 1-hexadecanoyl-sn-glycerol 3-phosphate O-acyltransferase (n-C16:0) (EC 2.3.1.51), encoded by WP_001302735.1 or BD73_RS06580 or WP_000965712.1.
- 1-hexadecanoyl-sn-glycerol 3-phosphate + H2O -> Glycerol 3-phosphate + H+ + Hexadecanoate (n-C16:0) in the cytosol. Lysophospholipase L1 (2-acylglycerophosphotidate, n-C16:0) (EC 3.1.1.5), encoded by WP_000487652.1 or BD73_RS02965.
- Glycerol 3-phosphate + cis-hexadec-9-enoyl-[acyl-carrier protein] (n-C16:1) -> 1-hexadec-9-enoyl-sn-glycerol 3-phosphate + acyl carrier protein in the cytosol. glycerol-3-phosphate acyltransferase (C16:1) (EC 2.3.1.15), encoded by (WP_001272796.1 or BD73_RS01750) or (BD73_RS06390 and BD73_RS16170).
- 1-hexadec-9-enoyl-sn-glycerol 3-phosphate + cis-hexadec-9-enoyl-[acyl-carrier protein] (n-C16:1) -> acyl carrier protein + 1,2-dihexadec-9-enoyl-sn-glycerol 3-phosphate in the cytosol. 1-hexadec-7-enoyl-sn-glycerol 3-phosphate O-acyltransferase (n-C16:1) (EC 2.3.1.51), encoded by WP_000965712.1 or BD73_RS06580 or WP_001302735.1.
- CTP + H+ + 1,2-dihexadec-9-enoyl-sn-glycerol 3-phosphate -> CDP-1,2-dihexadec-9-enoylglycerol + Diphosphate in the cytosol. CDP-diacylglycerol synthetase (n-C16:1) (EC 2.7.7.41), encoded by BD73_RS14430 or BD73_RS21670 or WP_000890958.1 or WP_000922446.1.
- CDP-1,2-dihexadec-9-enoylglycerol + H2O -> CMP + 2 H+ + 1,2-dihexadec-9-enoyl-sn-glycerol 3-phosphate in the cytosol. CDP-Diacylglycerol pyrophostatase (n-C16:1) (EC 3.6.1.26), encoded by WP_000708998.1 or BD73_RS02515.
- CDP-1,2-dihexadec-9-enoylglycerol + Glycerol 3-phosphate -> CMP + H+ + Phosphatidylglycerophosphate (dihexadec-9-enoyl, n-C16:1) in the cytosol. Phosphatidylglycerol synthase (n-C16:1) (EC 2.7.8.5), encoded by BD73_RS11935 or WP_001160187.1 or BD73_RS14435.
- H2O + Phosphatidylglycerophosphate (dihexadec-9-enoyl, n-C16:1) -> Phosphatidylglycerol (dihexadec-9-enoyl, n-C16:1) + phosphate in the cytosol. phosphatidylglycerol phosphate phosphatase (n-C16:1) (EC 3.1.3.27), encoded by (BD73_RS20245 or WP_000154043.1) or (BD73_RS14980 or WP_001256538.1).
- CDP-1,2-dihexadec-9-enoylglycerol + L-serine -> CMP + H+ + phosphatidylserine (dihexadec-9-enoyl, n-C16:1) in the cytosol. Phosphatidylserine syntase (n-C16:1) (EC 2.7.8.8), encoded by BD73_RS08565.
- H+ + phosphatidylserine (dihexadec-9-enoyl, n-C16:1) -> CO2 + phosphatidylethanolamine (dihexadec-9enoyl, n-C16:1) in the cytosol. Phosphatidylserine decarboxylase (n-C16:1) (EC 4.1.1.65), encoded by BD73_RS01140.
- 1-hexadec-9-enoyl-sn-glycerol 3-phosphate + H2O -> Glycerol 3-phosphate + H+ + Hexadecenoate (n-C16:1) in the cytosol. Lysophospholipase L1 (2-acylglycerophosphotidate, n-C16:1) (EC 3.1.1.5), encoded by BD73_RS02965 or WP_000487652.1.
- Glycerol 3-phosphate + Octadecanoyl-ACP (n-C18:0ACP) -> 1-octadecanoyl-sn-glycerol 3-phosphate + acyl carrier protein in the cytosol. glycerol-3-phosphate acyltransferase (C18:0) (EC 2.3.1.15), encoded by (WP_001272796.1 or BD73_RS01750) or (BD73_RS16170 and BD73_RS06390).
- 1-octadecanoyl-sn-glycerol 3-phosphate + Stearoyl-CoA (n-C18:0CoA) -> CoA + 1,2-dioctadecanoyl-sn-glycerol 3-phosphate in the cytosol. stearoyl-1-acylglycerol-3-phosphate O-acyltransferase (EC 2.3.1.51), encoded by WP_001302735.1 or BD73_RS06580 or WP_000965712.1.
- CTP + H+ + 1,2-dioctadecanoyl-sn-glycerol 3-phosphate -> CDP-1,2-dioctadecanoylglycerol + Diphosphate in the cytosol. CDP-diacylglycerol synthetase (n-C18:0) (EC 2.7.7.41), encoded by WP_000922446.1 or WP_000890958.1 or BD73_RS21670 or BD73_RS14430.
- CDP-1,2-dioctadecanoylglycerol + H2O -> CMP + 2 H+ + 1,2-dioctadecanoyl-sn-glycerol 3-phosphate in the cytosol. CDP-Diacylglycerol pyrophostatase (n-C18:0) (EC 3.6.1.26), encoded by WP_000708998.1 or BD73_RS02515.
- CDP-1,2-dioctadecanoylglycerol + Glycerol 3-phosphate -> CMP + H+ + Phosphatidylglycerophosphate (dioctadecanoyl, n-C18:0) in the cytosol. Phosphatidylglycerol synthase (n-C18:0) (EC 2.7.8.5), encoded by BD73_RS11935 or WP_001160187.1 or BD73_RS14435.
- H2O + Phosphatidylglycerophosphate (dioctadecanoyl, n-C18:0) -> Phosphatidylglycerol (dioctadecanoyl, n-C18:0) + phosphate in the cytosol. phosphatidylglycerol phosphate phosphatase (n-C18:0) (EC 3.1.3.27), encoded by (BD73_RS20245 or WP_000154043.1) or (WP_001256538.1 or BD73_RS14980).
- CDP-1,2-dioctadecanoylglycerol + L-serine -> CMP + H+ + phosphatidylserine (dioctadecanoyl, n-C18:0) in the cytosol. Phosphatidylserine syntase (n-C18:0) (EC 2.7.8.8), encoded by BD73_RS08565.
- H+ + phosphatidylserine (dioctadecanoyl, n-C18:0) -> CO2 + phosphatidylethanolamine (dioctadecanoyl, n-C18:0) in the cytosol. Phosphatidylserine decarboxylase (n-C18:0) (EC 4.1.1.65), encoded by BD73_RS01140.
- 1-octadecanoyl-sn-glycerol 3-phosphate + Octadecanoyl-ACP (n-C18:0ACP) -> acyl carrier protein + 1,2-dioctadecanoyl-sn-glycerol 3-phosphate in the cytosol. 1-octadecanoyl-sn-glycerol 3-phosphate O-acyltransferase (n-C18:0) (EC 2.3.1.51), encoded by WP_001302735.1 or BD73_RS06580 or WP_000965712.1.
- 1-octadecanoyl-sn-glycerol 3-phosphate + H2O -> Glycerol 3-phosphate + H+ + octadecanoate (n-C18:0) in the cytosol. Lysophospholipase L1 (2-acylglycerophosphotidate, n-C18:0) (EC 3.1.1.5), encoded by WP_000487652.1 or BD73_RS02965.
- Glycerol 3-phosphate + cis-octadec-11-enoyl-[acyl-carrier protein] (n-C18:1) -> 1-octadec-11-enoyl-sn-glycerol 3-phosphate + acyl carrier protein in the cytosol. glycerol-3-phosphate acyltransferase (C18:1) (EC 2.3.1.15), encoded by (WP_001272796.1 or BD73_RS01750) or (BD73_RS06390 and BD73_RS16170).
- 1-octadec-11-enoyl-sn-glycerol 3-phosphate + cis-octadec-11-enoyl-[acyl-carrier protein] (n-C18:1) -> acyl carrier protein + 1,2-dioctadec-11-enoyl-sn-glycerol 3-phosphate in the cytosol. 1-octadec-7-enoyl-sn-glycerol 3-phosphate O-acyltransferase (n-C18:1) (EC 2.3.1.51), encoded by WP_001302735.1 or BD73_RS06580 or WP_000965712.1.
- CTP + H+ + 1,2-dioctadec-11-enoyl-sn-glycerol 3-phosphate -> CDP-1,2-dioctadec-11-enoylglycerol + Diphosphate in the cytosol. CDP-diacylglycerol synthetase (n-C18:1) (EC 2.7.7.41), encoded by WP_000922446.1 or BD73_RS21670 or WP_000890958.1 or BD73_RS14430.
- CDP-1,2-dioctadec-11-enoylglycerol + H2O -> CMP + 2 H+ + 1,2-dioctadec-11-enoyl-sn-glycerol 3-phosphate in the cytosol. CDP-Diacylglycerol pyrophostatase (n-C18:1) (EC 3.6.1.26), encoded by WP_000708998.1 or BD73_RS02515.
- CDP-1,2-dioctadec-11-enoylglycerol + Glycerol 3-phosphate -> CMP + H+ + Phosphatidylglycerophosphate (dioctadec-11-enoyl, n-C18:1) in the cytosol. Phosphatidylglycerol synthase (n-C18:1) (EC 2.7.8.5), encoded by BD73_RS14435 or BD73_RS11935 or WP_001160187.1.
- H2O + Phosphatidylglycerophosphate (dioctadec-11-enoyl, n-C18:1) -> Phosphatidylglycerol (dioctadec-11-enoyl, n-C18:1) + phosphate in the cytosol. phosphatidylglycerol phosphate phosphatase (n-C18:1) (EC 3.1.3.27), encoded by (BD73_RS20245 or WP_000154043.1) or (WP_001256538.1 or BD73_RS14980).
- CDP-1,2-dioctadec-11-enoylglycerol + L-serine -> CMP + H+ + phosphatidylserine (dioctadec-11-enoyl, n-C18:1) in the cytosol. Phosphatidylserine syntase (n-C18:1) (EC 2.7.8.8), encoded by BD73_RS08565.
- H+ + phosphatidylserine (dioctadec-11-enoyl, n-C18:1) -> CO2 + phosphatidylethanolamine (dioctadec-11-enoyl, n-C18:1) in the cytosol. Phosphatidylserine decarboxylase (n-C18:1) (EC 4.1.1.65), encoded by BD73_RS01140.
- 1-octadec-11-enoyl-sn-glycerol 3-phosphate + H2O -> Glycerol 3-phosphate + H+ + octadecenoate (n-C18:1) in the cytosol. Lysophospholipase L1 (2-acylglycerophosphotidate, n-C18:1) (EC 3.1.1.5), encoded by BD73_RS02965 or WP_000487652.1.
- fa4coa,Anteiso-C15:0 CoA Anteisopentadecanoyl-CoA + Glycerol 3-phosphate + H+ -> 1-anteisopentadecanoyl-sn-glycerol 3-phosphate (12-methyl-tetradecanoyl, anteiso-C15) + CoA in the cytosol. anteisopentadecanoyl-glycerol-3-phosphate O-acyltransferase (EC 2.3.1.15), encoded by (WP_001272796.1 or BD73_RS01750) or (BD73_RS06390 and BD73_RS16170).
- 1-anteisopentadecanoyl-sn-glycerol 3-phosphate (12-methyl-tetradecanoyl, anteiso-C15) + fa4coa,Anteiso-C15:0 CoA Anteisopentadecanoyl-CoA -> CoA + H+ + 1,2-dianteisopentadecanoyl-sn-glycerol 3-phosphate (12-methyl-tetradecanoyl, anteiso-C15) in the cytosol. anteisopentadecanoyl-1-acylglycerol-3-phosphate O-acyltransferase (EC 2.3.1.51), encoded by WP_001302735.1 or BD73_RS06580 or WP_000965712.1.
- CTP + H+ + 1,2-dianteisopentadecanoyl-sn-glycerol 3-phosphate (12-methyl-tetradecanoyl, anteiso-C15) -> CDP-1,2-dianteisopentadecanoylglycerol (12-methyl-tetradecanoyl, anteiso-C15) + Diphosphate in the cytosol. anteisopentadecanoyl-phosphatidate cytidylyltransferase (EC 2.7.7.41), encoded by WP_000922446.1 or WP_000890958.1 or BD73_RS21670 or BD73_RS14430.
- CDP-1,2-dianteisopentadecanoylglycerol (12-methyl-tetradecanoyl, anteiso-C15) + Glycerol 3-phosphate -> CMP + H+ + Phosphatidylglycerophosphate (12-methyl-tetradecanoyl, anteiso-C15) in the cytosol. anteisopentadecanoyl-CDPdiacylglycerolsn-glycerol-3-phosphate 3-phosphatidyltransferase (EC 2.7.8.5), encoded by BD73_RS14435 or BD73_RS11935 or WP_001160187.1.
- H2O + Phosphatidylglycerophosphate (12-methyl-tetradecanoyl, anteiso-C15) -> Phosphatidylglycerol (12-methyl-tetradecanoyl, anteiso-C15) + phosphate in the cytosol. anteisopentadecanoyl-Phosphatidylglycerophosphate phosphohydrolase (EC 3.1.3.27), encoded by (WP_000154043.1 or BD73_RS20245) or (WP_001256538.1 or BD73_RS14980).
- CDP-1,2-dianteisopentadecanoylglycerol (12-methyl-tetradecanoyl, anteiso-C15) + L-serine -> CMP + H+ + Phosphatidylserine (12-methyl-tetradecanoyl, anteiso-C15) in the cytosol. anteisopentadecanoyl-CDPdiacylglycerol-serine O-phosphatidyltransferase (EC 2.7.8.8), encoded by BD73_RS08565.
- H+ + Phosphatidylserine (12-methyl-tetradecanoyl, anteiso-C15) -> CO2 + Phosphatidylethanolamine (12-methyl-tetradecanoyl, anteiso-C15) in the cytosol. anteisopentadecanoyl-phosphatidylserine decarboxylase (EC 4.1.1.65), encoded by BD73_RS01140.
- fa12coa,Anteiso-C17:0 CoA Anteisoheptadecanoyl-CoA + Glycerol 3-phosphate -> 1-anteisoheptadecanoyl-sn-glycerol 3-phosphate (14-methyl-hexadecanoyl, anteiso-C17) + CoA in the cytosol. anteisoheptadecanoyl-glycerol-3-phosphate O-acyltransferase (EC 2.3.1.15), encoded by (BD73_RS01750 or WP_001272796.1) or (BD73_RS16170 and BD73_RS06390).
- 1-anteisoheptadecanoyl-sn-glycerol 3-phosphate (14-methyl-hexadecanoyl, anteiso-C17) + fa12coa,Anteiso-C17:0 CoA Anteisoheptadecanoyl-CoA -> CoA + 1,2-dianteisoheptadecanoyl-sn-glycerol 3-phosphate (14-methyl-hexadecanoyl, anteiso-C17) in the cytosol. anteisoheptadecanoyl-1-acylglycerol-3-phosphate O-acyltransferase (EC 2.3.1.51), encoded by WP_001302735.1 or BD73_RS06580 or WP_000965712.1.
- CTP + H+ + 1,2-dianteisoheptadecanoyl-sn-glycerol 3-phosphate (14-methyl-hexadecanoyl, anteiso-C17) -> CDP-1,2-dianteisoheptadecanoylglycerol (14-methyl-hexadecanoyl, anteiso-C17) + Diphosphate in the cytosol. anteisoheptadecanoyl-phosphatidate cytidylyltransferase (EC 2.7.7.41), encoded by WP_000922446.1 or BD73_RS14430 or BD73_RS21670 or WP_000890958.1.
- CDP-1,2-dianteisoheptadecanoylglycerol (14-methyl-hexadecanoyl, anteiso-C17) + Glycerol 3-phosphate -> CMP + H+ + Phosphatidylglycerophosphate (14-methyl-hexadecanoyl, anteiso-C17) in the cytosol. anteisoheptadecanoyl-CDPdiacylglycerolsn-glycerol-3-phosphate 3-phosphatidyltransferase (EC 2.7.8.5), encoded by BD73_RS11935 or WP_001160187.1 or BD73_RS14435.
- H2O + Phosphatidylglycerophosphate (14-methyl-hexadecanoyl, anteiso-C17) -> Phosphatidylglycerol (14-methyl-hexadecanoyl, anteiso-C17) + phosphate in the cytosol. anteisoheptadecanoyl-Phosphatidylglycerophosphate phosphohydrolase (EC 3.1.3.27), encoded by (WP_000154043.1 or BD73_RS20245) or (BD73_RS14980 or WP_001256538.1).
- CDP-1,2-dianteisoheptadecanoylglycerol (14-methyl-hexadecanoyl, anteiso-C17) + L-serine -> CMP + H+ + Phosphatidylserine (14-methyl-hexadecanoyl, anteiso-C17) in the cytosol. anteisoheptadecanoyl-CDPdiacylglycerol-serine O-phosphatidyltransferase (EC 2.7.8.8), encoded by BD73_RS08565.

Subsystem: Glycerophospholipid metabolism